One subsystem of AGORA2 Staphylococcus aureus M0944, a genome-scale metabolic model of Staphylococcus aureus M0944, version 2.01: 22 reactions and 23 genes.

1. aspartate kinase, irreversible
   L-aspartate + ATP -> 4-Phospho-L-aspartate + ADP  (cytosol)
   Genes: 1158703.3.1119.peg or 1158703.3.1184.peg

2. aspartate-semialdehyde dehydrogenase, EC 1.2.1.11
   L-Aspartate 4-semialdehyde + NADP+ + phosphate <-> 4-Phospho-L-aspartate + H+ + NADPH  (cytosol)
   Genes: 1158703.3.1185_2.peg
   MetaNetX MNXR832

3. choline dehydrogenase, EC 1.1.1.-, 1.1.1.1
   Choline + NAD+ -> betaine aldehyde + H+ + NADH  (cytosol)
   Genes: U3S_RS16550
   Rhea 33054; KEGG R08557; MetaNetX MNXR96697

4. betaine-aldehyde dehydrogenase, EC 1.2.1.8
   betaine aldehyde + H2O + NAD+ -> glycine betaine + 2 H+ + NADH  (cytosol)
   Genes: U3S_RS16555
   Rhea 15308; KEGG R02565; MetaNetX MNXR96237

5. betaine-aldehyde dehydrogenase, EC 1.2.1.8
   betaine aldehyde + H2O + NADP+ -> glycine betaine + 2 H+ + NADPH  (cytosol)
   Genes: U3S_RS16555
   Rhea 30070; KEGG R02566; MetaNetX MNXR96238

6. glycerate dehydrogenase, EC 1.1.1.29
   H+ + 3-hydroxypyruvate + NADH <-> D-glycerate + NAD+  (cytosol)
   Genes: U3S_RS06890 or U3S_RS14890
   MetaNetX MNXR2769

7. Glycerate dehydrogenase (NADP), EC 1.1.1.79, 1.1.1.81
   H+ + 3-hydroxypyruvate + NADPH <-> D-glycerate + NADP+  (cytosol)
   Genes: U3S_RS06890 or U3S_RS14890
   MetaNetX MNXR3016

8. homoserine dehydrogenase (NADH), EC 1.1.1.3
   L-homoserine + NAD+ <-> L-Aspartate 4-semialdehyde + H+ + NADH  (cytosol)
   Genes: 1158703.3.1120.peg
   MetaNetX MNXR3044

9. homoserine dehydrogenase (NADPH), EC 1.1.1.3
   L-homoserine + NADP+ <-> L-Aspartate 4-semialdehyde + H+ + NADPH  (cytosol)
   Genes: 1158703.3.1120.peg
   MetaNetX MNXR3045

10. homoserine kinase, EC 2.7.1.39
   ATP + L-homoserine -> ADP + H+ + O-phosphonato-L-homoserine(2-)  (cytosol)
   Genes: 1158703.3.1122_6.peg
   Rhea 13988; KEGG R01771; MetaNetX MNXR100737

11. Threonine Synthase, EC 4.2.3.1
   H2O + O-phosphonato-L-homoserine(2-) -> phosphate + L-threonine  (cytosol)
   Genes: 1158703.3.1121.peg
   KEGG R01466; MetaNetX MNXR104846

12. Threonine aldolase
   L-threonine -> Acetaldehyde + Glycine  (cytosol)
   Genes: 1158703.3.1108.peg

13. glycine-cleavage complex, EC 1.4.4.2
   Glycine + H+ + Lipoylprotein -> S-Aminomethyldihydrolipoylprotein + CO2  (cytosol)
   Genes: U3S_RS10405 or U3S_RS10410
   MetaNetX MNXR55549

14. glycine cleavage complex, EC 2.1.2.10
   S-Aminomethyldihydrolipoylprotein + 5,6,7,8-Tetrahydrofolate -> Dihydrolipolprotein + 5,10-Methylenetetrahydrofolate + Ammonium  (cytosol)
   Genes: U3S_RS10415 and U3S_RS06740
   MetaNetX MNXR82977

15. glycine-cleavage complex, EC 1.8.1.4
   Dihydrolipolprotein + NAD+ -> H+ + Lipoylprotein + NADH  (cytosol)
   Genes: (U3S_RS06740 and unknown gene) or (U3S_RS10410 and U3S_RS06740 and U3S_RS10405)
   MetaNetX MNXR2572

16. Glycine Hydroxymethyltransferase, Reversible, EC 2.1.2.1
   L-serine + 5,6,7,8-Tetrahydrofolate <-> Glycine + H2O + 5,10-Methylenetetrahydrofolate  (cytosol)
   Genes: 1158703.3.2011.peg
   Rhea 15484; KEGG R00945; MetaNetX MNXR100142

17. glycine C-acetyltransferase irreversible
   Acetyl-CoA + Glycine -> L-2-amino-3-oxobutanoic acid + CoA  (cytosol)
   Genes: 1158703.3.431_4.peg

18. L-threonine dehydrogenase, EC 1.1.1.103
   NAD+ + L-threonine -> L-2-amino-3-oxobutanoic acid + H+ + NADH  (cytosol)
   Genes: 1158703.3.434.peg
   MetaNetX MNXR69968

19. L-Threonine Deaminase, EC 4.3.1.19
   L-threonine -> 2-Oxobutanoate + Ammonium  (cytosol)
   Genes: 1158703.3.1227_2.peg or 1158703.3.1960_3.peg
   KEGG R00996; MetaNetX MNXR104714

20. 3-Phospho-D-glycerateNAD+ 2-oxidoreductase, EC 1.1.1.95
   3-Phospho-D-glycerate + NAD+ <-> 3-phosphonatooxypyruvate(3-) + H+ + NADH  (cytosol)
   Genes: U3S_RS11405
   MetaNetX MNXR4184

21. Phosphoserine Transaminase, EC 2.6.1.52
   3-phosphonatooxypyruvate(3-) + L-glutamate -> 2-Oxoglutarate + O-Phospho-L-serine  (cytosol)
   Genes: 1158703.3.1577_3.peg
   Rhea 14332; KEGG R04173; MetaNetX MNXR103225

22. Phosphoserine Phosphatase (L-Serine), EC 3.1.3.3
   H2O + O-Phospho-L-serine -> phosphate + L-serine  (cytosol)
   Genes: 1158703.3.1579_4.peg
   Rhea 21211; KEGG R00582; MetaNetX MNXR103260

Subsystem: Glycine, serine, alanine, and threonine metabolism